Pathway: Degradation of aromatic compounds - Antarctobacter heliothermus
KEGG pathway aht01220
Organism: Antarctobacter heliothermus (Prokaryotes > Bacteria > Alphaproteobacteria > Antarctobacter)
The steps and any description are KEGG's general ones. This genome's genes are matched to them by orthology.
Class: Pathway map

Microorganisms are known to be capable of degrading diverse chemical substances including man-made chemicals in the environment that are mostly aromatic compounds. This diagram illustrates combination patterns of reaction modules for biodegradation of aromatic compounds, consisting of three main types of ring dihydroxylation modules, followed by meta- or ortho-cleavage modules, together with an optional preprocessing module for converting methyl group to carboxyl group on the aromatic ring.

Reactions:
Catechol => 2-Hydroxymuconate semialdehyde. Catechol + Oxygen <=> 2-Hydroxymuconate semialdehyde (R00816, EC 1.13.11.2). Catalysed by catechol 2,3-dioxygenase: catE (ANTHELSMS3_01984).
2-Hydroxy-2,4-pentadienoate => 4-Hydroxy-2-oxopentanoate. 2-Hydroxy-2,4-pentadienoate + H2O <=> 4-Hydroxy-2-oxopentanoate (R02601, EC 4.2.1.80). Catalysed by 2-keto-4-pentenoate hydratase: mhpD (ANTHELSMS3_00378), ANTHELSMS3_01533.
4-Methylcatechol => 2-Hydroxy-5-methyl-cis,cis-muconic semialdehyde. 4-Methylcatechol + Oxygen <=> 2-Hydroxy-5-methyl-cis,cis-muconic semialdehyde (R05295, EC 1.13.11.2). Catalysed by catechol 2,3-dioxygenase: catE.
trans-Cinnamate => cis-3-(3-Carboxyethenyl)-3,5-cyclohexadiene-1,2-diol. trans-Cinnamate + Oxygen + NADH + H+ <=> cis-3-(3-Carboxyethenyl)-3,5-cyclohexadiene-1,2-diol + NAD+ (R06783, EC 1.14.12.19). Catalysed by 3-phenylpropionate/trans-cinnamate dioxygenase ferredoxin reductase component: ANTHELSMS3_00151.
trans-3-Hydroxycinnamate => trans-2,3-Dihydroxycinnamate. trans-3-Hydroxycinnamate + Oxygen + NADH + H+ <=> trans-2,3-Dihydroxycinnamate + H2O + NAD+ (R06787, EC 1.14.13.127). Catalysed by 3-(3-hydroxy-phenyl)propionate hydroxylase: otcC (ANTHELSMS3_02396).
E-Phenylitaconyl-CoA => (2S)-[(R)-Hydroxy(phenyl)methyl]succinyl-CoA. E-Phenylitaconyl-CoA + H2O <=> (2S)-[(R)-Hydroxy(phenyl)methyl]succinyl-CoA (R05599, EC 4.2.1.180). Catalysed by (E)-benzylidenesuccinyl-CoA hydratase: dpgD (ANTHELSMS3_05105).
2-Hydroxy-5-carboxymethylmuconate semialdehyde => 5-Carboxymethyl-2-hydroxymuconate. 2-Hydroxy-5-carboxymethylmuconate semialdehyde + NAD+ + H2O <=> 5-Carboxymethyl-2-hydroxymuconate + NADH + H+ (R04418, EC 1.2.1.60). Catalysed by 5-carboxymethyl-2-hydroxymuconic-semialdehyde dehydrogenase: ANTHELSMS3_04501.
5-Carboxymethyl-2-hydroxymuconate <=> 5-Carboxy-2-oxohept-3-enedioate (R04379, EC 5.3.3.10). Catalysed by 5-carboxymethyl-2-hydroxymuconate isomerase: hpcD (ANTHELSMS3_04502).
2-Oxo-2,3-dihydrofuran-5-acetate => 3-Oxoadipate. 2-Oxo-2,3-dihydrofuran-5-acetate + H2O <=> 3-Oxoadipate (R02991, EC 3.1.1.24). Catalysed by 3-oxoadipate enol-lactonase: ANTHELSMS3_00402, ANTHELSMS3_02323, dehH1 (ANTHELSMS3_04647), cpo (ANTHELSMS3_04648).
2-Hydroxycyclohexane-1-carbonyl-CoA => 2-Oxocyclohexane-1-carbonyl-CoA. 2-Hydroxycyclohexane-1-carbonyl-CoA + NAD+ <=> 2-Oxocyclohexane-1-carbonyl-CoA + NADH + H+ (R05582, EC 1.1.1.-). Catalysed by 2-hydroxycyclohexanecarboxyl-CoA dehydrogenase: ANTHELSMS3_02322, ANTHELSMS3_04486.
3,4-Dihydroxybenzoate => 3-Carboxy-cis,cis-muconate. 3,4-Dihydroxybenzoate + Oxygen <=> 3-Carboxy-cis,cis-muconate (R01631, EC 1.13.11.3). Catalysed by protocatechuate 3,4-dioxygenase, alpha subunit: pcaG (ANTHELSMS3_00712); protocatechuate 3,4-dioxygenase, beta subunit: pcaH (ANTHELSMS3_00713).
3-Carboxy-cis,cis-muconate => 2-Carboxy-2,5-dihydro-5-oxofuran-2-acetate. 2-Carboxy-2,5-dihydro-5-oxofuran-2-acetate <=> 3-Carboxy-cis,cis-muconate (R03307, EC 5.5.1.2). Catalysed by 3-carboxy-cis,cis-muconate cycloisomerase: ANTHELSMS3_00404.
2-Carboxy-2,5-dihydro-5-oxofuran-2-acetate => 2-Oxo-2,3-dihydrofuran-5-acetate. 2-Carboxy-2,5-dihydro-5-oxofuran-2-acetate <=> 2-Oxo-2,3-dihydrofuran-5-acetate + CO2 (R03470, EC 4.1.1.44). Catalysed by 4-carboxymuconolactone decarboxylase: ANTHELSMS3_00714, ANTHELSMS3_03098, ANTHELSMS3_03645.
4-Hydroxybenzoate => 3,4-Dihydroxybenzoate. 4-Hydroxybenzoate + Oxygen + NADPH + H+ <=> 3,4-Dihydroxybenzoate + NADP+ + H2O (R01298, EC 1.14.13.2). Catalysed by p-hydroxybenzoate 3-monooxygenase: pobA (ANTHELSMS3_00715).
4-Hydroxybenzoate => 4-Hydroxybenzoyl-CoA. ATP + 4-Hydroxybenzoate + CoA <=> AMP + Diphosphate + 4-Hydroxybenzoyl-CoA (R01300, EC 6.2.1.27). Catalysed by 4-hydroxybenzoate-CoA ligase: prpE (ANTHELSMS3_04347).
2,3-Dihydroxytoluene => 2-Hydroxy-6-keto-2,4-heptadienoate. 2,3-Dihydroxytoluene + Oxygen <=> 2-Hydroxy-6-keto-2,4-heptadienoate (R04089, EC 1.13.11.2). Catalysed by catechol 2,3-dioxygenase: catE.
epsilon-Caprolactone => 6-Hydroxyhexanoic acid. epsilon-Caprolactone + H2O <=> 6-Hydroxyhexanoic acid (R03751, EC 3.1.1.17, 3.1.1.83). Catalysed by gluconolactonase: gnl (ANTHELSMS3_00028); epsilon-lactone hydrolase: mlhB (ANTHELSMS3_01617).
3-Vinylcatechol => 2-Hydroxy-6-oxoocta-2,4,7-trienoate. 3-Vinylcatechol + Oxygen <=> 2-Hydroxy-6-oxoocta-2,4,7-trienoate (R05404, EC 1.13.11.2). Catalysed by catechol 2,3-dioxygenase: catE.
2-Chloromaleylacetate => 2-Maleylacetate. 2-Chloromaleylacetate + NADH <=> 2-Maleylacetate + NAD+ + Cl- (R05355, EC 1.3.1.32). Catalysed by maleylacetate reductase: tfdF (ANTHELSMS3_01792).
(4R,7R)-4-Isopropenyl-7-methyl-2-oxo-oxepanone => (3R)-6-Hydroxy-3-isopropenyl-heptanoate. (4R,7R)-4-Isopropenyl-7-methyl-2-oxo-oxepanone + H2O <=> (3R)-6-Hydroxy-3-isopropenyl-heptanoate (R06390, EC 3.1.1.83). Catalysed by epsilon-lactone hydrolase: mlhB.
3-(3-Hydroxyphenyl)propanoic acid => 3-(2,3-Dihydroxyphenyl)propanoate. 3-(3-Hydroxyphenyl)propanoic acid + Oxygen + NADH + H+ <=> 3-(2,3-Dihydroxyphenyl)propanoate + H2O + NAD+ (R06786, EC 1.14.13.127). Catalysed by 3-(3-hydroxy-phenyl)propionate hydroxylase: otcC.
Phenylpropanoate => cis-3-(Carboxy-ethyl)-3,5-cyclo-hexadiene-1,2-diol. Phenylpropanoate + Oxygen + NADH + H+ <=> cis-3-(Carboxy-ethyl)-3,5-cyclo-hexadiene-1,2-diol + NAD+ (R06782, EC 1.14.12.19). Catalysed by 3-phenylpropionate/trans-cinnamate dioxygenase ferredoxin reductase component: ANTHELSMS3_00151.
1-Hydroxymethylnaphthalene => 1-Naphthaldehyde. 1-Hydroxymethylnaphthalene + NAD+ <=> 1-Naphthaldehyde + NADH + H+ (R06917, EC 1.1.1.1). Catalysed by S-(hydroxymethyl)glutathione dehydrogenase / alcohol dehydrogenase: ANTHELSMS3_01231.
(2-Naphthyl)methanol => 2-Naphthaldehyde. (2-Naphthyl)methanol + NAD+ <=> 2-Naphthaldehyde + NADH + H+ (R06927, EC 1.1.1.1). Catalysed by S-(hydroxymethyl)glutathione dehydrogenase / alcohol dehydrogenase: ANTHELSMS3_01231.
2-Bromomaleylacetate => 2-Maleylacetate. 2-Bromomaleylacetate + NADH + H+ <=> 2-Maleylacetate + NAD+ + Bromide (R07781, EC 1.3.1.32). Catalysed by maleylacetate reductase: tfdF.
